Organism: Bos taurus
Category: Metabolite Pathway / Metabolic
Propagated by homology from SMP0024912

Summary
A triglyceride (TG, triacylglycerol, TAG, or triacylglyceride) is an ester derived from glycerol and three fatty acids. Triglycerides are the main constituents of body fat in humans and other animals, as well as vegetable fat. They are also present in the blood to enable the bidirectional transference of adipose fat and blood glucose from the liver, and are a major component of human skin oils. (Wikipedia) De novo biosynthesis of triglycerides is also known as the phosphatidic acid pathway, and it is mainly associated with the liver and adipose tissue. All membrane-localized enzymes are coloured dark green in the image. First, dihydroxyacetone phosphate (or glycerone phosphate) from glycolysis is used by the cytosolic enzyme glycerol-3-phosphate dehydrogenase [NAD(+)] to synthesize sn-glycerol 3-phosphate. Second, the mitochondrial outer membrane enzyme glycerol-3-phosphate acyltransferase esterifies an acyl-group to the sn-1 position of sn-glycerol 3-phosphate to form 1-acyl-sn-glycerol 3-phosphate (lysophosphatidic acid or LPA). The next three steps are localized to the endoplasmic reticulum membrane. The enzyme 1-acyl-sn-glycerol-3-phosphate acyltransferase converts LPA into phosphatidic acid (1,2-diacyl-sn-glycerol 3-phosphate) by esterifying an acyl-group to the sn-2 position of the glycerol backbone. Next, magnesium-dependent phosphatidate phosphatase catalyzes the conversion of phosphatidic acid into diacylglycerol. Last, the enzyme diacylglycerol O-acyltransferase synthesizes triacylglycerol from diacylglycerol and a fatty acyl-CoA.

Reactions among these elements
1. Dihydroxyacetone phosphate + NADH => Glycerol 3-phosphate + NAD; enzyme: Glycerol-3-phosphate dehydrogenase [NAD(+)], cytoplasmic (GPD1)
2. Arachidonyl-CoA + Glycerol 3-phosphate => Coenzyme A + LysoPA(20:4(5Z,8Z,11Z,14Z)/0:0); enzyme: Glycerol-3-phosphate acyltransferase (GNPAT)
3. LysoPA(20:4(5Z,8Z,11Z,14Z)/0:0) + Osbondoyl-CoA => Coenzyme A + PA(20:4(5Z,8Z,11Z,14Z)/22:5(4Z,7Z,10Z,13Z,16Z)); enzyme: 1-Acyl-sn-glycerol-3-phosphate acyltransferase (AGPAT1)
4. PA(20:4(5Z,8Z,11Z,14Z)/22:5(4Z,7Z,10Z,13Z,16Z)) + Water => DG(20:4(5Z,8Z,11Z,14Z)/22:5(4Z,7Z,10Z,13Z,16Z)/0:0) + Phosphate; enzyme: Phosphatidate phosphatase
5. DG(20:4(5Z,8Z,11Z,14Z)/22:5(4Z,7Z,10Z,13Z,16Z)/0:0) + Eicosapentaenoyl-CoA => TG(20:4(5Z,8Z,11Z,14Z)/22:5(4Z,7Z,10Z,13Z,16Z)/20:5(5Z,8Z,11Z,14Z,17Z)) + Coenzyme A; enzyme: Diacylglycerol O-acyltransferase

Proteins
Glycerol-3-phosphate dehydrogenase [NAD(+)], cytoplasmic (GPD1, Q5EA88)

Metabolites
Arachidonyl-CoA; Coenzyme A; DG(20:4(5Z,8Z,11Z,14Z)/22:5(4Z,7Z,10Z,13Z,16Z)/0:0); Dihydroxyacetone phosphate; Eicosapentaenoyl-CoA; Glycerol 3-phosphate; Hydrogen Ion; LysoPA(20:4(5Z,8Z,11Z,14Z)/0:0); NAD; NADH; Osbondoyl-CoA; PA(20:4(5Z,8Z,11Z,14Z)/22:5(4Z,7Z,10Z,13Z,16Z)); Phosphate; TG(20:4(5Z,8Z,11Z,14Z)/22:5(4Z,7Z,10Z,13Z,16Z)/20:5(5Z,8Z,11Z,14Z,17Z)); Water

References
PMID 16305752, PMID 16276094, PMID 11860120, PMID 19393038, PMID 11827942, PMID 12077321

Pathway: De Novo Triacylglycerol Biosynthesis TG(20:4(5Z,8Z,11Z,14Z)/22:5(4Z,7Z,10Z,13Z,16Z)/20:5(5Z,8Z,11Z,14Z,17Z)) (SMP0157185, PW158854)